Exchange and demand reactions in Christensenella minuta DSM 22607
Subsystem of EMBL GEMs Christensenella minuta DSM 22607, a genome-scale metabolic model of Christensenella minuta DSM 22607. It holds 116 reactions.

Boundary reactions, extracellular space, both ways: H2O; 1,4-alpha-D-glucan; H+; 2-Phosphoglycolate; L-Leucine; 3-Methylbutanoic acid; L-alanine-D-glutamate-meso-2,6-diaminoheptanedioate; 4-Aminobenzoate; 4-Hydroxybenzaldehyde; L-Alanine; Chloride; L-alanine-D-glutamate-meso-2,6-diaminoheptanedioate-D-alanine; L Arabinitol; 4-Aminobutanoate; Acetoacetate; Acetaldehyde; Choline; Phosphate; Riboflavin; Ammonium; Agmatine; L-Malate; D-Alanyl-D-alanine; D-Alanine; L-Glutamine; Glycine; L-Arginine; Cys-Gly; N-Acetyl-D-glucosamine(anhydrous)N-Acetylmuramic acid; Fe3+; L-Lysine; Ornithine; Potassium; L-Proline; Beta-Alanine; R R 2 3 Butanediol; Butyrate (n-C4:0); Benzaldehyde; Benzoate; Calcium; 1,5-Diaminopentane; Cellulose (n=6 repeating units); Citrate; Magnesium; Mn2+; Co2+; Zinc; CO2; Coenzyme A; Cu2+; O2; L-Glutamate; Decanoate (n-C10:0); 2-Dehydro-3-deoxy-D-gluconate; Deoxyribose; D-Serine; Octadecanoate (n-C18:0); Ethanolamine; Fe2+; Folate; L-Fucose; D-Galactose; Galactitol; Reduced glutathione; Glucomannan (n=6 repeat units, glc beta-1,4 man); D-Glucuronate; Beta-1,3/1,4-glucan (Barley, n=6, Glc beta1->3,4 Glc); Beta-1,3/1,4-glucan (Barley, n=4, Glc beta1->3,4 Glc); Glycine betaine; Glycolate; Oxidized glutathione; Hydrogen peroxide; Hydrogen sulfide; 4-Hydroxyphenylacetate; Hexanoate (n-C6:0); Taurine; L-Isoleucine; Lipoate; L-Lactate; Laminaribiose; L-Lyxose; Two linked disacharide pentapeptide murein units (uncrosslinked, middle of chain); Two disacharide linked murein units, pentapeptide crosslinked tetrapeptide (A2pm->D-ala) (middle of chain); Two disacharide linked murein units, pentapeptide corsslinked tripeptide (A2pm->A2pm) (middle of chain); Three linked disacharide pentapeptide murein units (uncrosslinked, middle of chain); Three disacharide linked murein units (pentapeptide crosslinked tetrapeptide (A2pm->D-ala) tetrapeptide corsslinked tetrapeptide (A2pm->D-ala)) (middle of chain); D-Mannitol; Undecaprenyl-diphospho-N-acetylmuramoyl-(N-acetylglucosamine)-L-ala-D-glu-meso-2,6-diaminopimeloyl-D-ala-D-ala; Undecaprenyl diphosphate; NMN; Nicotinamide; Nitrite; Undecaprenyl diphosphate galactose-rhamnose-mannose-abequose-acetyl; Octanoate (n-C8:0); Phenylacetic acid; (R)-Pantothenate; Propionate (n-C3:0); Putrescine; L-Valine; Raffinose; Ribitol; Spermidine; D-Ribose; L-Rhamnose; D-Sorbitol; Sulfur; Sucrose; Thiamin; Undecaprenyl phosphate; Uracil; Xylotriose; D-Xylose; Xylobiose.

Boundary reactions, cytosol, leaves the system: 4-Hydroxy-benzyl alcohol; 5'-deoxyribose; Lipoate (protein bound).